Biosynthesis of cofactors - Aromatoleum aromaticum (part 2 of 2)
KEGG pathway eba01240
Organism: Aromatoleum aromaticum (Prokaryotes > Bacteria > Betaproteobacteria > Aromatoleum)
Projected from a reference pathway through KEGG orthologs, so not all of it need apply to this organism.

[Biotin biosynthesis, pimeloyl-ACP/CoA => biotin (module M00123, complete in this genome)]
Step 3: 8-Amino-7-oxononanoate => 7,8-Diaminononanoate. S-Adenosyl-L-methionine + 8-Amino-7-oxononanoate <=> S-Adenosyl-4-methylthio-2-oxobutanoate + 7,8-Diaminononanoate (R03231, EC 2.6.1.62). Catalysed by adenosylmethionine---8-amino-7-oxononanoate aminotransferase: bioA (ebA6019).
Step 4: 7,8-Diaminononanoate => Dethiobiotin. ATP + 7,8-Diaminononanoate + CO2 <=> ADP + Orthophosphate + Dethiobiotin (R03182, EC 6.3.3.3). Catalysed by dethiobiotin synthetase: bioD (ebA6011).
Step 5: Dethiobiotin => Biotin. Dethiobiotin + Sulfur donor + 2 S-Adenosyl-L-methionine + 2 e- + 2 H+ <=> Biotin + 2 L-Methionine + 2 5'-Deoxyadenosine (R01078, EC 2.8.1.6). Catalysed by biotin synthase: bioB (ebA1066).

[Molybdenum cofactor biosynthesis, GTP => molybdenum cofactor (module M00880, complete in this genome)]
Step 1: GTP => (8S)-3',8-Cyclo-7,8-dihydroguanosine 5'-triphosphate. GTP + S-Adenosyl-L-methionine + Reduced acceptor <=> (8S)-3',8-Cyclo-7,8-dihydroguanosine 5'-triphosphate + 5'-Deoxyadenosine + L-Methionine + Acceptor (R09394, EC 4.1.99.22). Catalysed by GTP 3',8-cyclase: moaA (ebA5430).
Step 2: (8S)-3',8-Cyclo-7,8-dihydroguanosine 5'-triphosphate => Precursor Z. (8S)-3',8-Cyclo-7,8-dihydroguanosine 5'-triphosphate + H2O <=> Precursor Z + Diphosphate (R11372, EC 4.6.1.17). Catalysed by cyclic pyranopterin monophosphate synthase: moaC (ebA7189).
Step 3: Precursor Z => Molybdopterin. Precursor Z + 2 Thiocarboxy-[sulfur-carrier protein] <=> Molybdopterin + 2 Sulfur-carrier protein (R09395, EC 2.8.1.12). Catalysed by molybdopterin synthase catalytic subunit: moaE (ebA6671).
Step 4: Molybdopterin => Adenylated molybdopterin. ATP + Molybdopterin <=> Diphosphate + Adenylated molybdopterin (R09726, EC 2.7.7.75). Catalysed by molybdopterin adenylyltransferase: mog (ebA1027).
Step 5: Adenylated molybdopterin => Molybdoenzyme molybdenum cofactor. Adenylated molybdopterin + Molybdate <=> Molybdoenzyme molybdenum cofactor + AMP + H2O (R09735, EC 2.10.1.1). Catalysed by molybdopterin molybdotransferase: moeA (ebA1078), moeA (ebA6673).

[Adenine ribonucleotide biosynthesis, IMP => ADP,ATP (module M00049, complete in this genome)]
Step 1: IMP => N6-(1,2-Dicarboxyethyl)-AMP. GTP + IMP + L-Aspartate <=> GDP + Orthophosphate + N6-(1,2-Dicarboxyethyl)-AMP (R01135, EC 6.3.4.4). Catalysed by adenylosuccinate synthase: purA (ebA1249).
Step 2: N6-(1,2-Dicarboxyethyl)-AMP => AMP. N6-(1,2-Dicarboxyethyl)-AMP <=> Fumarate + AMP (R01083, EC 4.3.2.2). Catalysed by adenylosuccinate lyase: purB (ebA1420).
Step 3: AMP => ADP. ATP + AMP <=> 2 ADP (R00127, EC 2.7.4.3). Catalysed by adenylate kinase: adk (ebA5087).
Step 4: ADP => ATP. ATP + NDP <=> ADP + Nucleoside triphosphate (R00331, EC 2.7.4.6). Catalysed by nucleoside-diphosphate kinase: ndk.

[Lipoic acid biosynthesis, plants and bacteria, octanoyl-ACP => dihydrolipoyl-E2/H (module M00881, complete in this genome)]
Step 1: Octanoyl-[acp] => [Lipoyl-carrier protein E2]-N6-octanoyl-L-lysine. Octanoyl-[acp] + Lipoyl-carrier protein E2 <=> [Lipoyl-carrier protein E2]-N6-octanoyl-L-lysine + Acyl-carrier protein (R12427, EC 2.3.1.181). Catalysed by lipoyl(octanoyl) transferase: lipB (ebA3048).
Step 2: [Lipoyl-carrier protein E2]-N6-octanoyl-L-lysine => Enzyme N6-(dihydrolipoyl)lysine. [Lipoyl-carrier protein E2]-N6-octanoyl-L-lysine + [Fe-S] cluster scaffold protein carrying a [4Fe-4S]2+ cluster + 2 S-Adenosyl-L-methionine + 2 Reduced [2Fe-2S] ferredoxin + 8 H+ <=> Enzyme N6-(dihydrolipoyl)lysine + [Fe-S] cluster scaffold protein + 2 Hydrogen sulfide + 4 Fe2+ + 2 L-Methionine + 2 5'-Deoxyadenosine + 2 Oxidized [2Fe-2S] ferredoxin (R12423, EC 2.8.1.8). Catalysed by lipoyl synthase: lipA (ebA3050).
Step 3: From the substrate of step 1: Octanoyl-[acp] => [Glycine cleavage system H]-N6-octanoyl-L-lysine. Octanoyl-[acp] + Glycine cleavage system H <=> [Glycine cleavage system H]-N6-octanoyl-L-lysine + Acyl-carrier protein (R12428, EC 2.3.1.181). Catalysed by lipoyl(octanoyl) transferase: lipB.
Step 4: [Glycine cleavage system H]-N6-octanoyl-L-lysine => Dihydrolipoylprotein. [Glycine cleavage system H]-N6-octanoyl-L-lysine + [Fe-S] cluster scaffold protein carrying a [4Fe-4S]2+ cluster + 2 S-Adenosyl-L-methionine + 2 Reduced [2Fe-2S] ferredoxin + 8 H+ <=> Dihydrolipoylprotein + [Fe-S] cluster scaffold protein + 2 Hydrogen sulfide + 4 Fe2+ + 2 L-Methionine + 2 5'-Deoxyadenosine + 2 Oxidized [2Fe-2S] ferredoxin (R12424, EC 2.8.1.8). Catalysed by lipoyl synthase: lipA.

[Glutathione biosynthesis, glutamate => glutathione (module M00118, complete in this genome)]
Step 1: L-Glutamate => gamma-L-Glutamyl-L-cysteine. ATP + L-Glutamate + L-Cysteine <=> ADP + Orthophosphate + gamma-L-Glutamyl-L-cysteine (R00894, EC 6.3.2.2). Catalysed by glutamate---cysteine ligase: ebA2547.
Step 2: gamma-L-Glutamyl-L-cysteine => Glutathione. ATP + gamma-L-Glutamyl-L-cysteine + Glycine <=> ADP + Orthophosphate + Glutathione (R00497, EC 6.3.2.3). Catalysed by glutathione synthase: gshB (ebA2546).

[De novo pyrimidine biosynthesis, glutamine (+ PRPP) => UMP (module M00051, partly present)]
Step 1: L-Glutamine => Carbamoyl phosphate. 2 ATP + L-Glutamine + HCO3- + H2O <=> 2 ADP + Orthophosphate + L-Glutamate + Carbamoyl phosphate (R00575, EC 6.3.5.5). Catalysed by carbamoyl-phosphate synthase large subunit: carB (ebA4815); carbamoyl-phosphate synthase small subunit: carA (ebA4813).
Step 2: Carbamoyl phosphate => N-Carbamoyl-L-aspartate. Carbamoyl phosphate + L-Aspartate <=> Orthophosphate + N-Carbamoyl-L-aspartate (R01397, EC 2.1.3.2). Catalysed by aspartate carbamoyltransferase catalytic subunit: pyrB (ebA1759).
Step 3: N-Carbamoyl-L-aspartate => (S)-Dihydroorotate. (S)-Dihydroorotate + H2O <=> N-Carbamoyl-L-aspartate (R01993, EC 3.5.2.3). Catalysed by dihydroorotase: pyrC (ebA1456), pyrX (ebA1760).
Step 4: (S)-Dihydroorotate => Orotate. (S)-Dihydroorotate + Quinone <=> Orotate + Hydroquinone (R01868, EC 1.3.5.2). Catalysed by dihydroorotate dehydrogenase: pyrD (ebA4888).
Step 5: Orotate + 5-Phospho-alpha-D-ribose 1-diphosphate => Orotidine 5'-phosphate. Orotidine 5'-phosphate + Diphosphate <=> Orotate + 5-Phospho-alpha-D-ribose 1-diphosphate (R01870, EC 2.4.2.10). Catalysed by orotate phosphoribosyltransferase: pyrE (ebA3324).
Step 6: Orotidine 5'-phosphate => UMP. Orotidine 5'-phosphate <=> UMP + CO2 (R00965, EC 4.1.1.23). Catalysed by orotidine-5'-phosphate decarboxylase: pyrF (ebA2293).

[Thiamine biosynthesis, prokaryotes, AIR (+ DXP/tyrosine) => TMP/TPP (module M00127, partly present)]
Step 1: Sulfur-carrier protein => Adenylyl-[sulfur-carrier protein]. Reaction R07459. No gene is listed for this step.
Step 2: Adenylyl-[sulfur-carrier protein] => Thiocarboxy-[sulfur-carrier protein]. Reaction R07461. No gene is listed for this step.
Step 3: New starting compound: L-Tyrosine => Iminoglycine. Reaction R10246. No gene is listed for this step.
Step 4: 1-Deoxy-D-xylulose 5-phosphate + Iminoglycine + Thiocarboxy-[sulfur-carrier protein] => 2-[(2R,5Z)-2-Carboxy-4-methylthiazol-5(2H)-ylidene]ethyl phosphate. 1-Deoxy-D-xylulose 5-phosphate + Iminoglycine + Thiocarboxy-[sulfur-carrier protein] <=> 2-[(2R,5Z)-2-Carboxy-4-methylthiazol-5(2H)-ylidene]ethyl phosphate + Sulfur-carrier protein + 2 H2O (R10247, EC 2.8.1.10). Catalysed by thiazole synthase: thiG (c1A46).
Step 5: 2-[(2R,5Z)-2-Carboxy-4-methylthiazol-5(2H)-ylidene]ethyl phosphate => 2-(2-Carboxy-4-methylthiazol-5-yl)ethyl phosphate. Reaction R09977. No gene is listed for this step.
Step 6: New starting compound: Aminoimidazole ribotide => 4-Amino-2-methyl-5-(phosphooxymethyl)pyrimidine. Aminoimidazole ribotide + S-Adenosyl-L-methionine <=> 4-Amino-2-methyl-5-(phosphooxymethyl)pyrimidine + 5'-Deoxyadenosine + L-Methionine + Formate + CO (R03472, EC 4.1.99.17). Catalysed by phosphomethylpyrimidine synthase: thiC (ebA1712).
Step 7: 4-Amino-2-methyl-5-(phosphooxymethyl)pyrimidine => 4-Amino-5-hydroxymethyl-2-methylpyrimidine diphosphate. ATP + 4-Amino-2-methyl-5-(phosphooxymethyl)pyrimidine <=> ADP + 4-Amino-5-hydroxymethyl-2-methylpyrimidine diphosphate (R04509, EC 2.7.4.7). Catalysed by hydroxymethylpyrimidine/phosphomethylpyrimidine kinase: thiD (ebA1711), thiD (ebA1745).
Step 8: 4-Amino-5-hydroxymethyl-2-methylpyrimidine diphosphate + 2-(2-Carboxy-4-methylthiazol-5-yl)ethyl phosphate => Thiamin monophosphate. 4-Amino-5-hydroxymethyl-2-methylpyrimidine diphosphate + 2-(2-Carboxy-4-methylthiazol-5-yl)ethyl phosphate <=> Thiamin monophosphate + Diphosphate + CO2 (R10712, EC 2.5.1.3). Catalysed by thiamine-phosphate pyrophosphorylase: thiE (ebB48).
Step 9: Thiamin monophosphate => Thiamin diphosphate. ATP + Thiamin monophosphate <=> ADP + Thiamin diphosphate (R00617, EC 2.7.4.16). Catalysed by thiamine-monophosphate kinase: thiL (ebA3404).

[Pyridoxal phosphate biosynthesis, erythrose-4P => pyridoxal-P (module M00124, partly present)]
Step 1: D-Erythrose 4-phosphate <=> 4-Phospho-D-erythronate. D-Erythrose 4-phosphate + NAD+ + H2O <=> 4-Phospho-D-erythronate + NADH + H+ (R01825, EC 1.2.1.72). Catalysed by D-erythrose 4-phosphate dehydrogenase: epd (ebA6546).
Step 2: 4-Phospho-D-erythronate <=> 2-Oxo-3-hydroxy-4-phosphobutanoate. Reaction R04210. No gene is listed for this step.
Step 3: 2-Oxo-3-hydroxy-4-phosphobutanoate <=> O-Phospho-4-hydroxy-L-threonine. O-Phospho-4-hydroxy-L-threonine + 2-Oxoglutarate <=> 2-Oxo-3-hydroxy-4-phosphobutanoate + L-Glutamate (R05085, EC 2.6.1.52). Catalysed by phosphoserine aminotransferase: serC (ebA907).
Step 4: O-Phospho-4-hydroxy-L-threonine => 2-Amino-3-oxo-4-phosphonooxybutyrate. O-Phospho-4-hydroxy-L-threonine + NAD+ <=> 2-Amino-3-oxo-4-phosphonooxybutyrate + NADH + H+ (R05681, EC 1.1.1.262). Catalysed by 4-hydroxythreonine-4-phosphate dehydrogenase: pdxA (ebA1139).
Step 5: 2-Amino-3-oxo-4-phosphonooxybutyrate => 3-Amino-2-oxopropyl phosphate. 2-Amino-3-oxo-4-phosphonooxybutyrate <=> 3-Amino-2-oxopropyl phosphate + CO2 (R07406, EC 1.1.1.262). Catalysed by 4-hydroxythreonine-4-phosphate dehydrogenase: pdxA.
Step 6: 3-Amino-2-oxopropyl phosphate => Pyridoxine phosphate. 3-Amino-2-oxopropyl phosphate + 1-Deoxy-D-xylulose 5-phosphate <=> Pyridoxine phosphate + Orthophosphate + 2 H2O (R05838, EC 2.6.99.2). Catalysed by pyridoxine 5-phosphate synthase: pdxJ (ebA5544).
Step 7: Pyridoxine phosphate => Pyridoxal phosphate. Reaction R00278. No gene is listed for this step.

[Pantothenate biosynthesis, valine/L-aspartate => pantothenate (module M00119, partly present)]
Step 1: L-Valine <=> 3-Methyl-2-oxobutanoic acid. L-Valine + 2-Oxoglutarate <=> 3-Methyl-2-oxobutanoic acid + L-Glutamate (R01214, EC 2.6.1.42). Catalysed by branched-chain amino acid aminotransferase: ilvE (ebA993).
Step 2: 3-Methyl-2-oxobutanoic acid => 2-Dehydropantoate. 5,10-Methylenetetrahydrofolate + 3-Methyl-2-oxobutanoic acid + H2O <=> Tetrahydrofolate + 2-Dehydropantoate (R01226, EC 2.1.2.11). Catalysed by 3-methyl-2-oxobutanoate hydroxymethyltransferase: panB (ebA7119).
Step 3: 2-Dehydropantoate => (R)-Pantoate. (R)-Pantoate + NADP+ <=> 2-Dehydropantoate + NADPH + H+ (R02472, EC 1.1.1.169). Catalysed by 2-dehydropantoate 2-reductase: apbA (ebA232).
Step 4: New starting compound: L-Aspartate => beta-Alanine. Reaction R00489. No gene is listed for this step.
Step 5: (R)-Pantoate + beta-Alanine => Pantothenate. ATP + (R)-Pantoate + beta-Alanine <=> AMP + Diphosphate + Pantothenate (R02473, EC 6.3.2.1). Catalysed by pantoate--beta-alanine ligase: panC (ebA7120).

[F420 biosynthesis, archaea (module M00378, partly present)]
Step 1: 5-Amino-6-(1-D-ribitylamino)uracil => 5-Amino-5-(4-hydroxybenzyl)-6-(D-ribitylimino)-5,6-dihydrouracil. Reaction R12161. No gene is listed for this step.
Step 2: 5-Amino-5-(4-hydroxybenzyl)-6-(D-ribitylimino)-5,6-dihydrouracil => 7,8-Didemethyl-8-hydroxy-5-deazariboflavin. Reaction R12162. No gene is listed for this step.
Step 3: New starting compound: (2S)-2-Phospholactate => (2S)-Lactyl-2-diphospho-5'-guanosine. (2S)-2-Phospholactate + GTP <=> (2S)-Lactyl-2-diphospho-5'-guanosine + Diphosphate (R09397, EC 2.7.7.68). Catalysed by 2-phospho-L-lactate/phosphoenolpyruvate guanylyltransferase: p2A342.
Step 4: (2S)-Lactyl-2-diphospho-5'-guanosine + 7,8-Didemethyl-8-hydroxy-5-deazariboflavin => Coenzyme F420-0. 7,8-Didemethyl-8-hydroxy-5-deazariboflavin + (2S)-Lactyl-2-diphospho-5'-guanosine <=> Coenzyme F420-0 + GMP (R09398, EC 2.7.8.28). Catalysed by LPPG:FO 2-phospho-L-lactate transferase: p2A344.
Step 5: Coenzyme F420-0 => Coenzyme F420-1. Coenzyme F420-0 + GTP + L-Glutamate <=> Coenzyme F420-1 + GDP + Orthophosphate (R09399, EC 6.3.2.31). Catalysed by coenzyme F420-0:L-glutamate ligase / coenzyme F420-1:gamma-L-glutamate ligase: p2A347.
Step 6: Coenzyme F420-1 => Coenzyme F420. Coenzyme F420-1 + GTP + L-Glutamate <=> Coenzyme F420 + GDP + Orthophosphate (R09400, EC 6.3.2.34). Catalysed by coenzyme F420-0:L-glutamate ligase / coenzyme F420-1:gamma-L-glutamate ligase: p2A347.

[C1-unit interconversion, prokaryotes (module M00140, partly present)]
Step 1: Tetrahydrofolate => 5,10-Methylenetetrahydrofolate. 5,10-Methylenetetrahydrofolate + Glycine + H2O <=> Tetrahydrofolate + L-Serine (R00945, EC 2.1.2.1). Catalysed by glycine hydroxymethyltransferase: glyA (ebA1042).
Step 2: 5,10-Methylenetetrahydrofolate <=> 5,10-Methenyltetrahydrofolate. 5,10-Methylenetetrahydrofolate + NADP+ <=> 5,10-Methenyltetrahydrofolate + NADPH (R01220, EC 1.5.1.5). Catalysed by methylenetetrahydrofolate dehydrogenase (NADP+) / methenyltetrahydrofolate cyclohydrolase: folD (ebA118).
Step 3: 5,10-Methenyltetrahydrofolate <=> 10-Formyltetrahydrofolate. 5,10-Methenyltetrahydrofolate + H2O <=> 10-Formyltetrahydrofolate + H+ (R01655, EC 3.5.4.9). Catalysed by methylenetetrahydrofolate dehydrogenase (NADP+) / methenyltetrahydrofolate cyclohydrolase: folD.
Step 4: 10-Formyltetrahydrofolate => Tetrahydrofolate. Reaction R00943. No gene is listed for this step.

[Further reactions]
* Uroporphyrinogen III => Precorrin 2. 2 S-Adenosyl-L-methionine + Uroporphyrinogen III <=> 2 S-Adenosyl-L-homocysteine + Precorrin 2 (R03194, EC 2.1.1.107). Catalysed by uroporphyrin-III C-methyltransferase: cysG (ebA4025), cysG (ebA885); uroporphyrin-III C-methyltransferase: nirE (ebA1162).
* Sirohydrochlorin => Cobalt-sirohydrochlorin. Sirohydrochlorin + Cobalt ion <=> Cobalt-sirohydrochlorin + 2 H+ (R05807, EC 4.99.1.3). Catalysed by sirohydrochlorin cobaltochelatase: ebA3869.
* Cobyrinate => Cob(II)yrinate a,c diamide. Cobyrinate + 2 L-Glutamine + 2 ATP + 2 H2O <=> Cob(II)yrinate a,c diamide + 2 L-Glutamate + 2 ADP + 2 Orthophosphate (R05815, EC 6.3.5.11). Catalysed by cobyrinic acid a,c-diamide synthase: cobB (ebA4027).
* Hydrogenobyrinate => Hydrogenobyrinate a,c diamide. Hydrogenobyrinate + 2 L-Glutamine + 2 ATP + 2 H2O <=> Hydrogenobyrinate a,c diamide + 2 Orthophosphate + 2 L-Glutamate + 2 ADP (R05224, EC 6.3.5.9). Catalysed by cobyrinic acid a,c-diamide synthase: cobB.
* Hydrogenobyrinate a,c diamide => Cob(II)yrinate a,c diamide. Hydrogenobyrinate a,c diamide + Cobalt ion + ATP + H2O <=> Cob(II)yrinate a,c diamide + Orthophosphate + ADP + H+ (R05227, EC 6.6.1.2). Catalysed by cobaltochelatase CobS: p1B92.
* 1,4-Dihydroxy-2-naphthoate + all-trans-Polyprenyl diphosphate => Demethylmenaquinol. all-trans-Polyprenyl diphosphate + 1,4-Dihydroxy-2-naphthoate <=> Demethylmenaquinol + Diphosphate + CO2 (R10757, EC 2.5.1.74). Catalysed by 1,4-dihydroxy-2-naphthoate polyprenyltransferase: menA (ebA3963).
* Demethylmenaquinol => Menaquinol. Demethylmenaquinol + S-Adenosyl-L-methionine <=> Menaquinol + S-Adenosyl-L-homocysteine (R09736, EC 2.1.1.163). Catalysed by demethylmenaquinone methyltransferase / 2-methoxy-6-polyprenyl-1,4-benzoquinol methylase: ubiE.
* Coproporphyrin III => Fe-coproporphyrin III. Fe-coproporphyrin III + 2 H+ <=> Coproporphyrin III + Fe2+ (R11329, EC 4.99.1.9). Catalysed by protoporphyrin/coproporphyrin ferrochelatase: hemH.
* D-Glucose 1-phosphate => UDP-glucose. UTP + D-Glucose 1-phosphate <=> Diphosphate + UDP-glucose (R00289, EC 2.7.7.9). Catalysed by UTP--glucose-1-phosphate uridylyltransferase: epsT (ebA6378).
* UDP-glucose => UDP-glucuronate. UDP-glucose + H2O + 2 NAD+ <=> UDP-glucuronate + 2 NADH + 2 H+ (R00286, EC 1.1.1.22). Catalysed by UDPglucose 6-dehydrogenase: ugd (ebA899).
* 3-Aminopropanal => beta-Alanine. 3-Aminopropanal + NAD+ + H2O <=> beta-Alanine + NADH + H+ (R00904, EC 1.2.1.3). Catalysed by aldehyde dehydrogenase (NAD+): betB (ebA4621).
* 8-Amino-7-(carboxyamino)nonanoate => Dethiobiotin. 8-Amino-7-(carboxyamino)nonanoate + ATP <=> Dethiobiotin + ADP + Orthophosphate (R12934, EC 6.3.3.3). Catalysed by dethiobiotin synthetase: bioD.
* Siroheme => 12,18-Didecarboxysiroheme. Siroheme <=> 12,18-Didecarboxysiroheme + 2 CO2 (R12000, EC 4.1.1.111). Catalysed by siroheme decarboxylase: nirH (ebA878), nirG (ebA880), nirD (ebA881).
* Chorismate => 4-Amino-4-deoxychorismate. Chorismate + L-Glutamine <=> 4-Amino-4-deoxychorismate + L-Glutamate (R01716, EC 2.6.1.85). Catalysed by para-aminobenzoate synthetase / 4-amino-4-deoxychorismate lyase: pabB (ebA6309).
* 4-Amino-4-deoxychorismate => 4-Aminobenzoate. 4-Amino-4-deoxychorismate <=> 4-Aminobenzoate + Pyruvate (R05553, EC 4.1.3.38). Catalysed by para-aminobenzoate synthetase / 4-amino-4-deoxychorismate lyase: pabB.
* Phylloquinone => Phylloquinol. Phylloquinone + NADH + H+ <=> Phylloquinol + NAD+ (R03816, EC 1.6.5.2). Catalysed by NAD(P)H dehydrogenase (quinone): wrbA (ebA2303), wrbA (ebA7157); NAD(P)H dehydrogenase (quinone): ebA5020.
* Heme => Heme O. Heme + H2O + trans,trans-Farnesyl diphosphate <=> Heme O + Diphosphate (R07411, EC 2.5.1.141). Catalysed by heme o synthase: ctaB (ebA4237).
* Heme O => Heme A. Heme O + H2O + 2 Acceptor <=> Heme A + 2 Reduced acceptor (R07412, EC 1.17.99.9). Catalysed by heme a synthase: ctaA (ebA4236).
* GTP => 7,8-Dihydroneopterin 3'-triphosphate. GTP + H2O <=> 7,8-Dihydroneopterin 3'-triphosphate + Formate (R00424, EC 3.5.4.16). Catalysed by GTP cyclohydrolase IA: folE; GTP cyclohydrolase IB: ebA4438.
* 7,8-Dihydroneopterin 3'-triphosphate => 6-Pyruvoyltetrahydropterin. 7,8-Dihydroneopterin 3'-triphosphate <=> 6-Pyruvoyltetrahydropterin + Triphosphate (R04286, EC 4.2.3.12). Catalysed by 6-pyruvoyltetrahydropterin/6-carboxytetrahydropterin synthase: queD (ebA642).
* 4-Methyl-5-(2-phosphooxyethyl)thiazole + 4-Amino-5-hydroxymethyl-2-methylpyrimidine diphosphate => Thiamin monophosphate. 4-Amino-5-hydroxymethyl-2-methylpyrimidine diphosphate + 4-Methyl-5-(2-phosphooxyethyl)thiazole <=> Diphosphate + Thiamin monophosphate (R03223, EC 2.5.1.3). Catalysed by thiamine-phosphate pyrophosphorylase: thiE.
* Menaquinone => Menaquinol. Menaquinone + H+ + NADH <=> Menaquinol + NAD+ (R02964, EC 1.6.5.2). Catalysed by NAD(P)H dehydrogenase (quinone): wrbA; NAD(P)H dehydrogenase (quinone): ebA5020.
* NAD+ => NADP+. ATP + NAD+ <=> ADP + NADP+ (R00104, EC 2.7.1.23). Catalysed by NAD+ kinase: ppnK (ebA4805).
* Dihydrofolate <=> Folate. Dihydrofolate + NAD+ <=> Folate + NADH + H+ (R02235, EC 1.5.1.3). Catalysed by dihydrofolate reductase: dfrA.
* Folate => Tetrahydrofolate. Tetrahydrofolate + 2 NAD+ <=> Folate + 2 NADH + 2 H+ (R00937, EC 1.5.1.3). Catalysed by dihydrofolate reductase: dfrA.
* Tetrahydrofolate <=> THF-L-glutamate. ATP + Tetrahydrofolate + L-Glutamate <=> ADP + Orthophosphate + THF-L-glutamate (R00942, EC 6.3.2.17). Catalysed by dihydrofolate synthase / folylpolyglutamate synthase: folC.
* Folate => Tetrahydrofolate. Tetrahydrofolate + 2 NADP+ <=> Folate + 2 NADPH + 2 H+ (R00940, EC 1.5.1.3). Catalysed by dihydrofolate reductase: dfrA.
* Dihydrofolate <=> Folate. Dihydrofolate + NADP+ <=> Folate + NADPH + H+ (R02236, EC 1.5.1.3). Catalysed by dihydrofolate reductase: dfrA.
* UDP-glucuronate <=> UDP-D-galacturonate (R01385, EC 5.1.3.6). Catalysed by UDP-glucuronate 4-epimerase: wcaG (ebA1639).
* 4-Amino-5-hydroxymethyl-2-methylpyrimidine => 4-Amino-2-methyl-5-(phosphooxymethyl)pyrimidine. ATP + 4-Amino-5-hydroxymethyl-2-methylpyrimidine <=> ADP + 4-Amino-2-methyl-5-(phosphooxymethyl)pyrimidine (R03471, EC 2.7.1.49). Catalysed by hydroxymethylpyrimidine/phosphomethylpyrimidine kinase: thiD.
* Enzyme N6-(dihydrolipoyl)lysine <=> Enzyme N6-(lipoyl)lysine. Enzyme N6-(dihydrolipoyl)lysine + NAD+ <=> Enzyme N6-(lipoyl)lysine + NADH + H+ (R07618, EC 1.8.1.4). Catalysed by dihydrolipoyl dehydrogenase: lpd (ebA136), ldp (ebA6683).
* L-Methionine => S-Adenosyl-L-methionine. Orthophosphate + Diphosphate + S-Adenosyl-L-methionine <=> ATP + L-Methionine + H2O (R00177, EC 2.5.1.6). Catalysed by S-adenosylmethionine synthetase: metK (ebA3942).
* Cob(I)alamin => Cobamide coenzyme. ATP + Cob(I)alamin <=> Triphosphate + Cobamide coenzyme (R01492, EC 2.5.1.17). Catalysed by cob(I)alamin adenosyltransferase: ebA1022; cob(I)alamin adenosyltransferase: cobO.
* Biopterin => Tetrahydrobiopterin. Tetrahydrobiopterin + 2 NADP+ <=> Biopterin + 2 NADPH + 2 H+ (R01812, EC 1.5.1.33). Catalysed by pteridine reductase: ebA3368.
* L-Cysteine => [Enzyme]-S-sulfanylcysteine. [Enzyme]-cysteine + L-Cysteine <=> [Enzyme]-S-sulfanylcysteine + L-Alanine (R07460, EC 2.8.1.7). Catalysed by cysteine desulfurase: iscS (ebA6401), iscS1 (ebA6402).
* Reduced FMN => Dimethylbenzimidazole. Reduced FMN + Oxygen <=> Dimethylbenzimidazole + D-Erythrose 4-phosphate + H2O (R09083, EC 1.13.11.79). Catalysed by 5,6-dimethylbenzimidazole synthase: ebA4029.
* Biopterin => 7,8-Dihydrobiopterin. 7,8-Dihydrobiopterin + NADP+ <=> Biopterin + NADPH + H+ (R12644, EC 1.5.1.33). Catalysed by pteridine reductase: ebA3368.
* 7,8-Dihydrobiopterin => Tetrahydrobiopterin. Tetrahydrobiopterin + NADP+ <=> 7,8-Dihydrobiopterin + NADPH + H+ (R11765, EC 1.5.1.3, 1.5.1.33). Catalysed by dihydrofolate reductase: dfrA; pteridine reductase: ebA3368.
* THF-polyglutamate <=> THF-polyglutamate. ATP + THF-polyglutamate(n) + L-Glutamate <=> ADP + Orthophosphate + THF-polyglutamate(n+1) (R04241, EC 6.3.2.17). Catalysed by dihydrofolate synthase / folylpolyglutamate synthase: folC.

[Other genes on the map]
* ebA3590: conserved hypothetical protein [K24843]

[Modules complete in this genome]
* Riboflavin biosynthesis, plants and bacteria, GTP => riboflavin/FMN/FAD (M00125)
* Tetrahydrofolate biosynthesis, GTP => THF (M00126)
* Adenine ribonucleotide biosynthesis, IMP => ADP,ATP (M00049)
* Pyrimidine ribonucleotide biosynthesis, UMP => UDP/UTP,CDP/CTP (M00052)
* NAD biosynthesis, aspartate => quinolinate => NAD (M00115)
* Ubiquinone biosynthesis, prokaryotes, chorismate (+ polyprenyl-PP) => ubiquinol (M00117)
* Glutathione biosynthesis, glutamate => glutathione (M00118)
* Coenzyme A biosynthesis, pantothenate => CoA (M00120)
* Heme biosynthesis, plants and bacteria, glutamate => heme (M00121)
* Cobalamin biosynthesis, cobyrinate a,c-diamide => cobalamin (M00122)
* Biotin biosynthesis, pimeloyl-ACP/CoA => biotin (M00123)
* Pimeloyl-ACP biosynthesis, BioC-BioH pathway, malonyl-ACP => pimeloyl-ACP (M00572)
* Lipoic acid biosynthesis, plants and bacteria, octanoyl-ACP => dihydrolipoyl-E2/H (M00881)
* Molybdenum cofactor biosynthesis, GTP => molybdenum cofactor (M00880)
* Ubiquinone biosynthesis, O2-independent, prokaryotes, chorismate (+ polyprenyl-PP) => ubiquinol (M00989)
